Butanoate metabolism in Salmonella enterica subsp. arizonae serovar 62:z4,z23:- str. RSK2980
Subsystem of Path2Models BMID000000141069, a genome-scale metabolic model of Salmonella enterica subsp. arizonae serovar 62:z4,z23:- str. RSK2980. It holds 22 reactions and 42 genes.
The model assigns no subsystems; reactions are grouped by the KEGG pathway of their KEGG reaction, so a group may be only a fragment of its pathway. Arrows are two-way because the pipeline did not curate directions.

- H(+) + crotonoyl-CoA(4-) + FADH2 ⇌ H(+) + butanoyl-CoA + FAD in the intracellular. Butanoyl-CoA:oxygen 2-oxidoreductase (EC 1.3.3.6, 1.3.8.1, 1.3.8.7, 1.3.99.-, 1.3.99.2, 1.3.99.3), encoded by SARI_02701 or SARI_02573. KEGG R01175.
- H(+) + NADH(2-) + butanoyl-CoA ⇌ butanal + CoA + NAD(+) in the intracellular. butanal:NAD+ oxidoreductase (CoA-acylating) (EC 1.2.1.10, 1.2.1.57), encoded by SARI_01204. KEGG R01172.
- H(+) + NADH(2-) + butanal ⇌ butan-1-ol + NAD(+) in the intracellular. R03544 (EC 1.1.1.-), no gene assigned. KEGG R03544.
- H(+) + butanal + NADPH ⇌ butan-1-ol + NADP(+) in the intracellular. R03545 (EC 1.1.1.-), no gene assigned. KEGG R03545.
- 2 H(+) + succinate(2-) + NADPH ⇌ 4-oxobutanoate + H2O + NADP(+) in the intracellular. Succinate-semialdehyde:NADP+ oxidoreductase (EC 1.2.1.16, 1.2.1.79), encoded by SARI_00182 or SARI_03055 or MetaCyc_GH9O_1777_MONOMER or MetaCyc_GH9O_3459_MONOMER. KEGG R00714.
- H(+) + acetoacetyl-CoA(4-) + NADPH ⇌ (S)-3-hydroxybutanoyl-CoA(4-) + NADP(+) in the intracellular. (S)-3-Hydroxybutanoyl-CoA:NADP+ oxidoreductase (EC 1.1.1.157, 1.1.1.35), encoded by SARI_00511 or SARI_03676. KEGG R01976.
- H(+) + NADH(2-) + acetoacetyl-CoA(4-) ⇌ (S)-3-hydroxybutanoyl-CoA(4-) + NAD(+) in the intracellular. (S)-3-Hydroxybutanoyl-CoA:NAD+ oxidoreductase (EC 1.1.1.157, 1.1.1.211, 1.1.1.35), encoded by SARI_00511 or SARI_03676. KEGG R01975.
- H2O + crotonoyl-CoA(4-) ⇌ (S)-3-hydroxybutanoyl-CoA(4-) in the intracellular. (S)-3-Hydroxybutanoyl-CoA hydro-lyase (EC 4.2.1.-, 4.2.1.116, 4.2.1.17, 4.2.1.55), encoded by SARI_00511 or SARI_03676. KEGG R03026.
- (R)-3-hydroxybutanoyl-CoA(4-) ⇌ (S)-3-hydroxybutanoyl-CoA(4-) in the intracellular. (S)-3-Hydroxybutanoyl-CoA 3-epimerase (EC 5.1.2.3), encoded by SARI_00511 or SARI_03676. KEGG R03276.
- 2 H(+) + NADH(2-) + succinate(2-) ⇌ 4-oxobutanoate + H2O + NAD(+) in the intracellular. Succinate-semialdehyde:NAD+ oxidoreductase (EC 1.2.1.16, 1.2.1.24), encoded by SARI_00182 or SARI_03055. KEGG R00713.
- H(+) + NADH(2-) + crotonoyl-CoA(4-) ⇌ butanoyl-CoA + NAD(+) in the intracellular. Butanoyl-CoA:(acceptor) 2,3-oxidoreductase (EC 1.3.1.44, 1.3.8.1, 1.3.99.2), encoded by SARI_02573 or SARI_02701. KEGG R01171.
- acetyl-CoA(4-) + butyrate ⇌ butanoyl-CoA + acetate in the intracellular. Butanoyl-CoA:acetate CoA-transferase (EC 2.8.3.8), encoded by MetaCyc_GH9O_3878_MONOMER. KEGG R01179.
- H(+) + butanoyl-CoA + NADPH ⇌ butanal + CoA + NADP(+) in the intracellular. butanal:NADP+ oxidoreductase (CoA-acylating) (EC 1.2.1.10, 1.2.1.57), encoded by MetaCyc_GH9O_1491_MONOMER. KEGG R01173.
- 4-oxobutanoate + L-glutamate ⇌ 4-aminobutanoate + 2-oxoglutarate in the intracellular. 4-aminobutanoate:2-oxoglutarate aminotransferase (EC 2.6.1.19), encoded by SARI_00181 or MetaCyc_GH9O_3460_MONOMER. KEGG R01648.
- 4-oxobutanoate + L-alanine zwitterion ⇌ 4-aminobutanoate + pyruvate in the intracellular. 4-aminobutyrate transaminase (pyruvate dependent) (EC 2.6.1.-, 2.6.1.96), encoded by SARI_00181. KEGG R10178.
- H(+) + 2 pyruvate ⇌ CO(2) + 2-acetyllactate in the intracellular. pyruvate:pyruvate acetaldehydetransferase (decarboxylating) (EC 2.2.1.6, 4.1.3.18), encoded by SARI_02886 or SARI_02887 or SARI_03750 or SARI_03751 or SARI_03853 or SARI_03854 or MetaCyc_GH9O_146_MONOMER or MetaCyc_GH9O_147_MONOMER or MetaCyc_GH9O_4707_MONOMER or MetaCyc_GH9O_4708_MONOMER or MetaCyc_GH9O_4836_MONOMER or MetaCyc_GH9O_4837_MONOMER. KEGG R00006, R00226.
- H(+) + CO(2) + reduced ferredoxin + acetyl-CoA(4-) ⇌ CoA + oxidized ferredoxin + pyruvate in the intracellular. pyruvate:ferredoxin 2-oxidoreductase (CoA-acetylating) (EC 1.2.7.-, 1.2.7.1), encoded by SARI_01990 or SARI_02080 or SARI_02839 or SARI_02841 or SARI_02842 or SARI_04378 or SARI_01334. KEGG R01196.
- CoA + pyruvate ⇌ acetyl-CoA(4-) + formate in the intracellular. Acetyl-CoA:formate C-acetyltransferase (EC 1.97.1.4, 2.3.1.54), encoded by SARI_01990 or SARI_02080 or SARI_04378 or SARI_02839 or SARI_02841 or SARI_02842 or MetaCyc_GH9O_5087_MONOMER. KEGG R00212.
- CoA + acetoacetyl-CoA(4-) ⇌ 2 acetyl-CoA(4-) in the intracellular. Acetyl-CoA:acetyl-CoA C-acetyltransferase (EC 2.3.1.16, 2.3.1.9), encoded by SARI_04635. KEGG R00238.
- succinate(2-) + Ubiquinone ⇌ Ubiquinol + fumarate(2-) in the intracellular. Succinate:ubiquinone oxidoreductase (EC 1.3.5.1), encoded by SARI_02213 or SARI_02214 or SARI_02215 or SARI_02216 or SARI_03290 or SARI_03291 or SARI_03292 or SARI_03293. KEGG R02164.
- fumarate(2-) ⇌ maleate(2-) in the intracellular. Maleate cis-trans-isomerase (EC 5.2.1.1), no gene assigned. KEGG R01087.
- H2O + crotonoyl-CoA(4-) ⇌ (R)-3-hydroxybutanoyl-CoA(4-) in the intracellular. (3R)-3-Hydroxybutanoyl-CoA hydro-lyase (EC 1.1.1.36, 4.2.1.55), no gene assigned. KEGG R03027.